A KEGG organism pathway
Organism: Curtobacterium sp. C1 (Prokaryotes > Bacteria > Actinomycetota > Curtobacterium)
Derived from the reference map by orthology, which does not show that the pathway is active here.
Only part of this genome's gene assignments is listed here.

Genes
  dnaK (LQK89_02090): molecular chaperone DnaK [K04043]
  groL (LQK89_14610): chaperonin GroEL [K04077; EC 5.6.1.7]

This pathway is Integrated stress response (ISR) signaling pathway - Curtobacterium sp. C1.
KEGG pathway curz04156
Class: Cellular Processes > Cell growth and death
